xanthine and xanthosine salvage in an organism or community that the file does not name
Subsystem of B_producta (DriesClose/Validation-PaRMMoSaHN), a genome-scale metabolic model of an organism or community that the file does not name. It holds 13 reactions and 6 genes.

1. Adenosine:phosphate alpha-D-ribosyltransferase (rxn01138_c0), EC 2.4.2.1
   Phosphate + Adenosine <=> Adenine + Ribose 1-phosphate  (cytosol)
   Genes: OCPOBL_05455 or OCPOBL_14015 or OCPOBL_15865

2. Deoxyadenosine:orthophosphate ribosyltransferase (rxn01859_c0), EC 2.4.2.1
   Phosphate + Deoxyadenosine <=> Adenine + deoxyribose-1-phosphate  (cytosol)
   Genes: OCPOBL_05455 or OCPOBL_14015 or OCPOBL_15865

3. Deoxyguanosine:orthophosphate ribosyltransferase (rxn01446_c0), EC 2.4.2.1
   Phosphate + Deoxyguanosine <=> Guanine + deoxyribose-1-phosphate  (cytosol)
   Genes: OCPOBL_05455 or OCPOBL_14015 or OCPOBL_15865

4. GMP:diphosphate 5-phospho-alpha-D-ribosyltransferase (rxn00915_c0), EC 2.4.2.22
   PRPP + Guanine => PPi + H+ + GMP  (cytosol)
   Genes: OCPOBL_10820 or OCPOBL_27605 or OCPOBL_27870

5. guanosine:phosphate alpha-D-ribosyltransferase (rxn01548_c0), EC 2.4.2.1
   Phosphate + Guanosine <=> Ribose 1-phosphate + Guanine  (cytosol)
   Genes: OCPOBL_05455 or OCPOBL_14015 or OCPOBL_15865

6. inosine:phosphate alpha-D-ribosyltransferase (rxn01358_c0), EC 2.4.2.1
   Phosphate + Inosine <=> Ribose 1-phosphate + HYXN  (cytosol)
   Genes: OCPOBL_05455 or OCPOBL_14015 or OCPOBL_15865

7. Deoxyinosine:orthophosphate ribosyltransferase (rxn01985_c0), EC 2.4.2.1
   Phosphate + Deoxyinosine <=> HYXN + deoxyribose-1-phosphate  (cytosol)
   Genes: OCPOBL_05455 or OCPOBL_14015 or OCPOBL_15865

8. deoxyuridine:orthophosphate 2-deoxy-D-ribosyltransferase (rxn01799_c0), EC 2.4.2.1
   Phosphate + Deoxyuridine <=> Uracil + deoxyribose-1-phosphate  (cytosol)
   Genes: OCPOBL_05455 or OCPOBL_14015 or OCPOBL_15865

9. purine-nucleoside:phosphate ribosyltransferase (rxn01684_c0), EC 2.4.2.1
   Phosphate + Nebularine <=> Ribose 1-phosphate + Purine  (cytosol)
   Genes: OCPOBL_05455 or OCPOBL_14015 or OCPOBL_15865

10. N-Ribosylnicotinamide:orthophosphate ribosyltransferase (rxn01646_c0), EC 2.4.2.1
   Phosphate + N-Ribosylnicotinamide => H+ + Ribose 1-phosphate + Nicotinamide  (cytosol)
   Genes: OCPOBL_05455 or OCPOBL_14015 or OCPOBL_15865

11. Nicotinate D-ribonucleoside:orthophosphate ribosyltransferase (rxn01647_c0), EC 2.4.2.1
   Phosphate + Nicotinate D-ribonucleoside => H+ + Ribose 1-phosphate + Niacin  (cytosol)
   Genes: OCPOBL_05455 or OCPOBL_14015 or OCPOBL_15865

12. Xanthosine:orthophosphate ribosyltransferase (rxn01649_c0), EC 2.4.2.1
   Phosphate + Xanthosine => Ribose 1-phosphate + XAN  (cytosol)
   Genes: OCPOBL_05455 or OCPOBL_14015 or OCPOBL_15865

13. XMP:pyrophosphate phosphoribosyltransferase (rxn01544_c0), EC 2.4.2.22
   PRPP + XAN => PPi + H+ + XMP  (cytosol)
   Genes: OCPOBL_27605 or OCPOBL_27870